Cell wall biosynthesis in Erysipelotrichaceae nov ERR1022369
Subsystem of AGORA2 Erysipelotrichaceae nov ERR1022369, a genome-scale metabolic model of Erysipelotrichaceae nov ERR1022369, version 2.01. It holds 38 reactions and 24 genes.

1. CDP-glycerol polyglycerophosphate glycerophosphotransferase (CDPGLYCGPT)
   N-Acetyl-beta-D-mannosaminyl-1,4-N-acetyl-D- glucosaminyldiphosphoundecaprenol + 45 CDPglycerol ⇌ 45 CMP + 45 proton + Prenol-45n teichoic acid  (cytosol)
   MetaNetX MNXR28650

2. D-alanine-polyphosphoribitol ligase (ALAPGPL)
   45 D-alanine + 45 ATP + Prenol-45n teichoic acid → 45 AMP + 45 Water + 45 Diphosphate + Prenol-45n teichoic acid-alanine substituted  (cytosol)
   MetaNetX MNXR28649

3. Teichoic acid D-alanine substituted export (TECAAE)
   Peptidoglycan polymer (n-1 subunits) + Prenol-45n teichoic acid-alanine substituted ⇌ glycerol teichoic acid (n=45), linked, D-ala substituted + Undecaprenyl phosphate  (cytosol)
   Genes: ERR1022369.contigs.RAST.CDS.1583 and (ERR1022369.contigs.RAST.CDS.492 or ERR1022369.contigs.RAST.CDS.1582)
   MetaNetX MNXR28654

4. UDP-N-acetylglucosamine:undecaprenylphosphate N-acetylglucosamine -1-phosphate transferase (ACGAMT), EC 2.7.8.33
   UDP-N-acetyl-alpha-D-glucosamine(2-) + Undecaprenyl phosphate → UMP + Undecaprenyl diphospho N-acetyl-glucosamine  (cytosol)
   Genes: ERR1022369.contigs.RAST.CDS.2824
   MetaNetX MNXR81467

5. Minor teichoic acid synthesis (n=30) (TECA4S)
   Water + 30 UDP-N-acetyl-D-galactosamine(2-) + 30 UDPglucose ⇌ minor teichoic acid (acetylgalactosamine glucose phosphate, n=30) + 30 UDP + 30 UMP  (cytosol)
   MetaNetX MNXR84311

6. phospho-N-acetylmuramoyl-pentapeptide-transferase (gamma-glutamate) (PAPPT2), EC 2.7.8.13
   UDP-N-acetylmuramoyl-L-alanyl-gamma-D-glutamyl-L-lysyl-D-alanyl-D-alanine + Undecaprenyl phosphate → Undecaprenyl-diphospho-N-acetylmuramoyl-L-alanyl-gamma-D-glutamyl-L-lysyl-D-alanyl-D-alanine + UMP  (cytosol)
   Genes: ERR1022369.contigs.RAST.CDS.3037
   MetaNetX MNXR55822

7. UDP-N-acetylglucosamine-N-acetylmuramyl-(pentapeptide)pyrophosphoryl-undecaprenol N-acetylglucosamine transferase (UAGPT2), EC 2.4.1.227
   Undecaprenyl-diphospho-N-acetylmuramoyl-L-alanyl-gamma-D-glutamyl-L-lysyl-D-alanyl-D-alanine + UDP-N-acetyl-alpha-D-glucosamine(2-) → proton + Undecaprenyl-diphospho-N-acetylmuramoyl-(N-acetylglucosamine)-L-alanyl-gamma-D-glutamyl-L-lysyl-D-alanyl-D-alanine + UDP  (cytosol)
   Genes: ERR1022369.contigs.RAST.CDS.2002
   MetaNetX MNXR55984

8. glutamine synthetase (uaaGgla) (GLNSP2), EC 6.3.1.2
   ATP + Ammonium + Undecaprenyl-diphospho-N-acetylmuramoyl-(N-acetylglucosamine)-L-alanyl-gamma-D-glutamyl-L-lysyl-D-alanyl-D-alanine → ADP + proton + hydrogenphosphate + Undecaprenyl-diphospho-N-acetylmuramoyl-(N-acetylglucosamine)-L-alanyl-D-isoglutaminyl-L-lysyl-D-alanyl-D-alanine  (cytosol)
   Genes: ERR1022369.contigs.RAST.CDS.2317 or ERR1022369.contigs.RAST.CDS.3620
   MetaNetX MNXR83020

9. phospho-N-acetylmuramoyl-pentapeptide-transferase (meso-2,6-diaminopimelate) (PAPPT3), EC 2.7.8.13
   Undecaprenyl phosphate + UDP-N-acetylmuramoyl-L-alanyl-D-glutamyl-meso-2,6-diaminopimeloyl-D-alanyl-D-alanine → Undecaprenyl-diphospho-N-acetylmuramoyl-L-alanyl-D-glutamyl-meso-2,6-diaminopimeloyl-D-alanyl-D-alanine + UMP  (cytosol)
   Genes: ERR1022369.contigs.RAST.CDS.3037
   MetaNetX MNXR4101

10. UDP-N-acetylglucosamine-N-acetylmuramyl-(pentapeptide)pyrophosphoryl-undecaprenol N-acetylglucosamine transferase (UAGPT3), EC 2.4.1.227
   UDP-N-acetyl-alpha-D-glucosamine(2-) + Undecaprenyl-diphospho-N-acetylmuramoyl-L-alanyl-D-glutamyl-meso-2,6-diaminopimeloyl-D-alanyl-D-alanine → proton + Undecaprenyl-diphospho-N-acetylmuramoyl-(N-acetylglucosamine)-L-ala-D-glu-meso-2,6-diaminopimeloyl-D-ala-D-ala + UDP  (cytosol)
   Genes: ERR1022369.contigs.RAST.CDS.2002
   MetaNetX MNXR55985

11. glutamine synthetase (uaagmda) (GLNSP3), EC 6.3.1.2
   ATP + Ammonium + Undecaprenyl-diphospho-N-acetylmuramoyl-(N-acetylglucosamine)-L-ala-D-glu-meso-2,6-diaminopimeloyl-D-ala-D-ala → ADP + proton + hydrogenphosphate + Undecaprenyl-diphospho-N-acetylmuramoyl-(N-acetylglucosamine)-L-alanyl-D-glutaminyl-meso-2,6-diaminopimeloyl-D-alanyl-D-alanine  (cytosol)
   Genes: ERR1022369.contigs.RAST.CDS.2317 or ERR1022369.contigs.RAST.CDS.3620
   MetaNetX MNXR83021

12. Peptidoglycan subunit synthesis (PEPGLY)
   Peptidoglycan polymer (n-1 subunits) + proton + Undecaprenyl-diphospho-N-acetylmuramoyl-(N-acetylglucosamine)-L-ala-D-glu-meso-2,6-diaminopimeloyl-D-ala-D-ala → Peptidoglycan polymer (n subunits) + Carbon dioxide + Undecaprenyl diphosphate  (cytosol)
   Genes: ERR1022369.contigs.RAST.CDS.1343 or ERR1022369.contigs.RAST.CDS.2286 or ERR1022369.contigs.RAST.CDS.2284 or ERR1022369.contigs.RAST.CDS.221
   MetaNetX MNXR67415

13. undecaprenyl-diphosphatase (UDCPDP), EC 3.6.1.27
   Water + Undecaprenyl diphosphate → proton + hydrogenphosphate + Undecaprenyl phosphate  (cytosol)
   Genes: ERR1022369.contigs.RAST.CDS.3039
   MetaNetX MNXR55989

14. Teichoic acid glucose substituted export (TECAGE)
   Peptidoglycan polymer (n-1 subunits) + Prenol-45n teichoic acid-glucose substituted ⇌ glycerol teichoic acid (n=45), linked, glucose substituted + Undecaprenyl phosphate  (cytosol)
   Genes: (ERR1022369.contigs.RAST.CDS.492 or ERR1022369.contigs.RAST.CDS.1582) and ERR1022369.contigs.RAST.CDS.1583
   MetaNetX MNXR28653

15. Teichoic acid unsubstituted export (TECAUE)
   Peptidoglycan polymer (n-1 subunits) + Prenol-45n teichoic acid ⇌ glycerol teichoic acid (n=45), linked, unsubstituted + Undecaprenyl phosphate  (cytosol)
   Genes: (ERR1022369.contigs.RAST.CDS.492 or ERR1022369.contigs.RAST.CDS.1582) and ERR1022369.contigs.RAST.CDS.1583
   MetaNetX MNXR28652

16. Polyglycerol-phosphate alpha-glucosyltransferase (PGPGT)
   Prenol-45n teichoic acid + 45 UDPglucose ⇌ 45 proton + Prenol-45n teichoic acid-glucose substituted + 45 UDP  (cytosol)
   MetaNetX MNXR80491

17. glucosamine-1-phosphate N-acetyltransferase (G1PACT), EC 2.3.1.157
   Acetyl-CoA + D-Glucosamine 1-phosphate → N-Acetyl-D-glucosamine 1-phosphate + Coenzyme A + proton  (cytosol)
   Genes: ERR1022369.contigs.RAST.CDS.2041 and ERR1022369.contigs.RAST.CDS.2041
   MetaNetX MNXR2417

18. glutamine synthetase (uaaAgld) (GLNSP1), EC 6.3.1.2
   ATP + Ammonium + Undecaprenyl-diphospho-N-acetylmuramoyl-(N-acetylglucosamine)-L-alanyl-D-glutamyl-L-lysyl-D-alanyl-D-alanine → ADP + proton + hydrogenphosphate + Undecaprenyl-diphospho-N-acetylmuramoyl-(N-acetylglucosamine)-L-alanyl-D-glutaminyl-L-lysyl-D-alanyl-D-alanine  (cytosol)
   Genes: ERR1022369.contigs.RAST.CDS.3620 or ERR1022369.contigs.RAST.CDS.2317
   MetaNetX MNXR83019

19. Hexadecanoyl(palmitoyl)-glycerol-3-phosphate O-acyltransferase (HDG3PACT)
   Glycerol 3-phosphate + fa6coa,Iso-C16:0 CoA Isohexadecanoyl-CoA ⇌ 1-hexadecanoyl-sn-glycerol 3-phosphate + Coenzyme A  (cytosol)
   Genes: ERR1022369.contigs.RAST.CDS.508 and unknown gene
   MetaNetX MNXR80496

20. phosphoglucosamine mutase (PGAMT), EC 5.4.2.10
   D-Glucosamine 1-phosphate ⇌ D-Glucosamine 6-phosphate  (cytosol)
   Genes: ERR1022369.contigs.RAST.CDS.1658
   MetaNetX MNXR4183

21. Stearoyl-glycerol-3-phosphate O-acyltransferase (SGAT)
   Glycerol 3-phosphate + Stearoyl-CoA (n-C18:0CoA) → 1-octadecanoyl-sn-glycerol 3-phosphate + Coenzyme A  (cytosol)
   Genes: ERR1022369.contigs.RAST.CDS.508 and unknown gene
   MetaNetX MNXR92341

22. Tetradecanoyl-CoA(myristoyl)-glycerol-3-phosphate O-acyltransferase (TDG3PACT)
   Glycerol 3-phosphate + Tetradecanoyl-CoA (n-C14:0CoA) ⇌ 1-tetradecanoyl-sn-glycerol 3-phosphate + Coenzyme A  (cytosol)
   Genes: ERR1022369.contigs.RAST.CDS.508 and unknown gene
   MetaNetX MNXR28660

23. myristoyl-lipoteichoic acid synthesis (n=24), linked, N-acetylglucosamine substituted (TECA5S140), EC 2.7.8.-
   Myristoyllipoteichoic acid (n=24), linked, unsubstituted + 24 UDP-N-acetyl-alpha-D-glucosamine(2-) ⇌ 24 proton + Myristoyllipoteichoic acid (n=24), linked, N-acetyl-D-glucosamine + 24 UDP  (cytosol)
   Genes: ERR1022369.contigs.RAST.CDS.2824
   MetaNetX MNXR67455

24. palmitoyl-lipoteichoic acid synthesis (n=24), linked, N-acetylglucosamine substituted (TECA5S160), EC 2.7.8.-
   Palmitoyllipoteichoic acid (n=24), linked, unsubstituted + 24 UDP-N-acetyl-alpha-D-glucosamine(2-) ⇌ 24 proton + Palmitoyllipoteichoic acid (n=24), linked, N-acetyl-D-glucosamine + 24 UDP  (cytosol)
   Genes: ERR1022369.contigs.RAST.CDS.2824
   MetaNetX MNXR67454

25. stearoyl-lipoteichoic acid synthesis (n=24), linked, N-acetylglucosamine substituted (TECA5S180), EC 2.7.8.-
   Stearoyllipoteichoic acid (n=24), linked, unsubstituted + 24 UDP-N-acetyl-alpha-D-glucosamine(2-) ⇌ 24 proton + Stearoyllipoteichoic acid (n=24), linked, N-acetyl-D-glucosamine + 24 UDP  (cytosol)
   Genes: ERR1022369.contigs.RAST.CDS.2824
   MetaNetX MNXR67456

26. anteisopentadecanoyl-lipoteichoic acid synthesis (n=24), linked, N-acetylglucosamine substituted (TECA5SAI15), EC 2.7.8.-
   Anteisopentadecanoyllipoteichoic acid (n=24), linked, unsubstituted + 24 UDP-N-acetyl-alpha-D-glucosamine(2-) ⇌ Anteisopentadecanoyllipoteichoic acid (n=24), linked, N-acetyl-D-glucosamine + 24 proton + 24 UDP  (cytosol)
   Genes: ERR1022369.contigs.RAST.CDS.2824
   MetaNetX MNXR67461

27. anteisoheptadecanoyl-lipoteichoic acid synthesis (n=24), linked, N-acetylglucosamine substituted (TECA5SAI17), EC 2.7.8.-
   Anteisoheptadecanoyllipoteichoic acid (n=24), linked, unsubstituted + 24 UDP-N-acetyl-alpha-D-glucosamine(2-) ⇌ Anteisoheptadecanoyllipoteichoic acid (n=24), linked, N-acetyl-D-glucosamine + 24 proton + 24 UDP  (cytosol)
   Genes: ERR1022369.contigs.RAST.CDS.2824
   MetaNetX MNXR67458

28. isotetradecanoyl-lipoteichoic acid synthesis (n=24), linked, N-acetylglucosamine substituted (TECA5SI14), EC 2.7.8.-
   Isotetradecanoyllipoteichoic acid (n=24), linked, unsubstituted + 24 UDP-N-acetyl-alpha-D-glucosamine(2-) ⇌ 24 proton + Isotetradecanoyllipoteichoic acid (n=24), linked, N-acetyl-D-glucosamine + 24 UDP  (cytosol)
   Genes: ERR1022369.contigs.RAST.CDS.2824
   MetaNetX MNXR67459

29. isopentadecanoyl-lipoteichoic acid synthesis (n=24), linked, N-acetylglucosamine substituted (TECA5SI15), EC 2.7.8.-
   Isopentadecanoyllipoteichoic acid (n=24), linked, unsubstituted + 24 UDP-N-acetyl-alpha-D-glucosamine(2-) ⇌ 24 proton + Isopentadecanoyllipoteichoic acid (n=24), linked, N-acetyl-D-glucosamine + 24 UDP  (cytosol)
   Genes: ERR1022369.contigs.RAST.CDS.2824
   MetaNetX MNXR67460

30. isohexadecanoyl-lipoteichoic acid synthesis (n=24), linked, N-acetylglucosamine substituted (TECA5SI16), EC 2.7.8.-
   Isohexadecanoyllipoteichoic acid (n=24), linked, unsubstituted + 24 UDP-N-acetyl-alpha-D-glucosamine(2-) ⇌ 24 proton + Isohexadecanoyllipoteichoic acid (n=24), linked, N-acetyl-D-glucosamine + 24 UDP  (cytosol)
   Genes: ERR1022369.contigs.RAST.CDS.2824
   MetaNetX MNXR67462

31. isoheptadecanoyl-lipoteichoic acid synthesis (n=24), linked, N-acetylglucosamine substituted (TECA5SI17), EC 2.7.8.-
   Isoheptadecanoyllipoteichoic acid (n=24), linked, unsubstituted + 24 UDP-N-acetyl-alpha-D-glucosamine(2-) ⇌ 24 proton + Isoheptadecanoyllipoteichoic acid (n=24), linked, N-acetyl-D-glucosamine + 24 UDP  (cytosol)
   Genes: ERR1022369.contigs.RAST.CDS.2824
   MetaNetX MNXR67457

32. UDP-N-acetylenolpyruvoylglucosamine reductase (UAPGR), EC 1.1.1.158
   proton + Nicotinamide adenine dinucleotide phosphate - reduced + UDP-N-acetyl-3-O-(1-carboxyvinyl)-D-glucosamine → Nicotinamide adenine dinucleotide phosphate + UDP-N-acetylmuramate  (cytosol)
   Genes: ERR1022369.contigs.RAST.CDS.1401 or ERR1022369.contigs.RAST.CDS.2001
   MetaNetX MNXR55988

33. UDP-N-acetylmuramoyl-L-alanine synthetase (UAMAS), EC 6.3.2.8
   L-alanine + ATP + UDP-N-acetylmuramate → ADP + proton + hydrogenphosphate + UDP-N-acetylmuramoyl-L-alanine  (cytosol)
   Genes: ERR1022369.contigs.RAST.CDS.3710
   MetaNetX MNXR55986

34. UDP-N-acetylmuramoyl-L-alanyl-D-glutamate synthetase (UAMAGS), EC 6.3.2.9
   ATP + D-Glutamate + UDP-N-acetylmuramoyl-L-alanine → ADP + proton + hydrogenphosphate + UDP-N-acetylmuramoyl-L-alanyl-D-glutamate  (cytosol)
   Genes: ERR1022369.contigs.RAST.CDS.3038
   MetaNetX MNXR5205

35. UDP-N-acetylmuramoyl-L-alanyl-D-glutamyl-meso-2,6-diaminopimelate synthetase (UAAGDS), EC 6.3.2.13
   meso-2,6-Diaminoheptanedioate + ATP + UDP-N-acetylmuramoyl-L-alanyl-D-glutamate → ADP + proton + hydrogenphosphate + UDP-N-acetylmuramoyl-L-alanyl-D-gamma-glutamyl-meso-2,6-diaminopimelate  (cytosol)
   Genes: ERR1022369.contigs.RAST.CDS.3036 or ERR1022369.contigs.RAST.CDS.653
   MetaNetX MNXR5186

36. UDP-N-acetylmuramoyl-L-alanyl-D-glutamyl-meso-2,6-diaminopimeloyl-D-alanyl-D-alanine synthetase (UGMDDS), EC 6.3.2.15
   D-Alanyl-D-alanine + ATP + UDP-N-acetylmuramoyl-L-alanyl-D-gamma-glutamyl-meso-2,6-diaminopimelate → ADP + proton + hydrogenphosphate + UDP-N-acetylmuramoyl-L-alanyl-D-glutamyl-meso-2,6-diaminopimeloyl-D-alanyl-D-alanine  (cytosol)
   MetaNetX MNXR5251

37. Undecaprenyl diphosphate synthase (UDCPDPS), EC 2.5.1.31
   Farnesyl diphosphate + 8 Isopentenyl diphosphate → 8 Diphosphate + Undecaprenyl diphosphate  (cytosol)
   Genes: ERR1022369.contigs.RAST.CDS.3733
   MetaNetX MNXR55990

38. URFGTT, EC 2.1.1.-
   2-Octaprenyl-6-methoxy-1,4-benzoquinone + S-Adenosyl-L-methionine → 2-Octaprenyl-3-methyl-6-methoxy-1,4-benzoquinone + S-Adenosyl-L-homocysteine + proton  (cytosol)
   Genes: ERR1022369.contigs.RAST.CDS.1148
   MetaNetX MNXR56039

Genes: ERR1022369.contigs.RAST.CDS.2824, ERR1022369.contigs.RAST.CDS.2041, ERR1022369.contigs.RAST.CDS.3620, ERR1022369.contigs.RAST.CDS.2317, ERR1022369.contigs.RAST.CDS.508, ERR1022369.contigs.RAST.CDS.3037, ERR1022369.contigs.RAST.CDS.1343, ERR1022369.contigs.RAST.CDS.2286, ERR1022369.contigs.RAST.CDS.2284, ERR1022369.contigs.RAST.CDS.221, ERR1022369.contigs.RAST.CDS.1658, ERR1022369.contigs.RAST.CDS.1583, ERR1022369.contigs.RAST.CDS.492, ERR1022369.contigs.RAST.CDS.1582, ERR1022369.contigs.RAST.CDS.3036, ERR1022369.contigs.RAST.CDS.653, ERR1022369.contigs.RAST.CDS.2002, ERR1022369.contigs.RAST.CDS.3038, ERR1022369.contigs.RAST.CDS.3710, ERR1022369.contigs.RAST.CDS.1401, ERR1022369.contigs.RAST.CDS.2001, ERR1022369.contigs.RAST.CDS.3039, ERR1022369.contigs.RAST.CDS.3733, ERR1022369.contigs.RAST.CDS.1148